One subsystem of Generated from BioCyc Pathway/Genome Database (bernardnguyen/RetSynth), a genome-scale metabolic model of an organism or community that the file does not name: 4 reactions and 3 genes.

1. RXN-942
   m-xylene + fumarate → (3-methylbenzyl)succinate  (CCO-CYTOSOL)
   Genes: G-534 and G-535 and G-536

2. RXN-943
   (3-methylbenzyl)succinate + succinyl-CoA → (3-methylbenzyl)succinyl-CoA + succinate  (CCO-CYTOSOL)

3. RXN-944
   (3-methylbenzyl)succinyl-CoA + an oxidized electron acceptor → (3-methylphenyl)itaconyl-CoA + a reduced electron acceptor  (CCO-CYTOSOL)

4. RXN-945
   H2O + (3-methylphenyl)itaconyl-CoA + an oxidized electron acceptor + CoA → 3-methylbenzoyl-CoA + a reduced electron acceptor + succinyl-CoA  (CCO-CYTOSOL)

Subsystem: m-xylene degradation (anaerobic)